UTI89 (AuReMe/MeneVal): L-cysteine biosynthesis VI (reverse transsulfuration)
Organism: an organism or community that the file does not name
3 reactions and 3 genes.

1. S-Adenosyl-L-homocysteine homocysteinylribohydrolase (ADENOSYLHOMOCYSTEINE-NUCLEOSIDASE-RXN)
   S-adenosyl-L-homocysteine + H2O → S-ribosyl-L-homocysteine + adenine  (cytosol)
   Genes: UTI89_C0175

2. S-ribosylhomocysteinase (RIBOSYLHOMOCYSTEINASE-RXN)
   S-ribosyl-L-homocysteine → L-homocysteine + autoinducer 2  (cytosol)
   Genes: UTI89_C3049

3. cystathionine gamma-synthase (O-SUCCHOMOSERLYASE-RXN)
   O-succinyl-L-homoserine + L-cysteine ⇌ L-cystathionine + H+ + succinate  (cytosol)
   Genes: UTI89_C4524